A KEGG organism pathway
Organism: Pyrococcus woesei (Prokaryotes > Archaea > Methanobacteriota > Pyrococcus)
Genes are placed on KEGG's reference pathway by orthology. The organism may not use every step.
Only part of this genome's gene assignments is listed here.

Reaction sequence 1
1. D-Fructose 6-phosphate <=> D-arabino-Hex-3-ulose 6-phosphate. D-arabino-Hex-3-ulose 6-phosphate <=> D-Fructose 6-phosphate (R05339, EC 5.3.1.27). Catalysed by 3-hexulose-6-phosphate synthase / 6-phospho-3-hexuloisomerase: hxlAB (ACMFNG_04095).
2. D-arabino-Hex-3-ulose 6-phosphate <=> D-Ribulose 5-phosphate. D-Ribulose 5-phosphate + Formaldehyde <=> D-arabino-Hex-3-ulose 6-phosphate (R05338, EC 4.1.2.43). Catalysed by 3-hexulose-6-phosphate synthase / 6-phospho-3-hexuloisomerase: hxlAB.
3. D-Ribulose 5-phosphate <=> D-Ribose 5-phosphate. D-Ribose 5-phosphate <=> D-Ribulose 5-phosphate (R01056, EC 5.3.1.6). Catalysed by ribose 5-phosphate isomerase A: rpiA (ACMFNG_09155).

Reaction sequence 2 (genes listed for only part of it)
1. Oxaloacetate + Acetyl-CoA <=> Citrate. Citrate + CoA <=> Acetyl-CoA + H2O + Oxaloacetate (R00351, EC 2.3.3.5). Catalysed by 2-methylcitrate synthase: gltA (ACMFNG_04000).
2. Citrate => Isocitrate. Citrate <=> cis-Aconitate + H2O (R01325, EC 4.2.1.3). Catalysed by aconitate hydratase A / 2-methylisocitrate dehydratase: acnA (ACMFNG_03990). Then: Isocitrate <=> cis-Aconitate + H2O (R01900, EC 4.2.1.3). Catalysed by aconitate hydratase A / 2-methylisocitrate dehydratase: acnA. Alternatively: Citrate <=> Isocitrate (R01324, EC 4.2.1.3). Catalysed by aconitate hydratase A / 2-methylisocitrate dehydratase: acnA.
3. Isocitrate => 2-Oxoglutarate. Reaction R01899 then R00268 or R00267 or R00709.

Reaction sequence 3 (genes listed for only part of it)
1. D-Fructose 6-phosphate + D-Glyceraldehyde 3-phosphate <=> D-Erythrose 4-phosphate + D-Xylulose 5-phosphate (R01067, EC 2.2.1.1). Catalysed by transketolase: ACMFNG_01105.
2. D-Erythrose 4-phosphate + D-Fructose 6-phosphate <=> Sedoheptulose 7-phosphate + D-Glyceraldehyde 3-phosphate. Reaction R08575.
3. Sedoheptulose 7-phosphate + D-Glyceraldehyde 3-phosphate <=> D-Ribose 5-phosphate + D-Xylulose 5-phosphate (R01641, EC 2.2.1.1). Catalysed by transketolase: ACMFNG_01105.
4. D-Xylulose 5-phosphate <=> D-Ribulose 5-phosphate. Reaction R01529.
5. D-Ribulose 5-phosphate <=> D-Ribose 5-phosphate. Reaction R01056 (rpiA), as in step 3 of reaction sequence 1.

Further reactions
  Acetyl-CoA <=> Pyruvate. 2 Reduced ferredoxin + Acetyl-CoA + CO2 + 2 H+ <=> 2 Oxidized ferredoxin + Pyruvate + CoA (R01196, EC 1.2.7.1). Catalysed by pyruvate ferredoxin oxidoreductase alpha subunit: porA (ACMFNG_07500); pyruvate ferredoxin oxidoreductase beta subunit: porB (ACMFNG_07495).
  Phosphoenolpyruvate => Oxaloacetate. Orthophosphate + Oxaloacetate <=> H2O + Phosphoenolpyruvate + CO2 (R00345, EC 4.1.1.31). Catalysed by phosphoenolpyruvate carboxylase: ppcA (ACMFNG_02480).
  CO2 + D-Ribulose 1,5-bisphosphate => 3-Phospho-D-glycerate. D-Ribulose 1,5-bisphosphate + CO2 + H2O <=> 2 3-Phospho-D-glycerate (R00024, EC 4.1.1.39). Catalysed by ribulose-bisphosphate carboxylase large chain: rbcL (ACMFNG_08435).
  D-Glyceraldehyde 3-phosphate <=> Glycerone phosphate (R01015, EC 5.3.1.1). Catalysed by triosephosphate isomerase (TIM): tpiA (ACMFNG_02200).
  D-Glyceraldehyde 3-phosphate + Glycerone phosphate <=> D-Fructose 1,6-bisphosphate. D-Fructose 1,6-bisphosphate <=> Glycerone phosphate + D-Glyceraldehyde 3-phosphate (R01068, EC 4.1.2.13). Catalysed by fructose 1,6-bisphosphate aldolase/phosphatase: fbp (ACMFNG_06545).
  D-Fructose 1,6-bisphosphate => D-Fructose 6-phosphate. D-Fructose 1,6-bisphosphate + H2O <=> D-Fructose 6-phosphate + Orthophosphate (R00762, EC 3.1.3.11). Catalysed by fructose 1,6-bisphosphate aldolase/phosphatase: fbp.
  3-Phospho-D-glycerate <=> 2-Phospho-D-glycerate. 2-Phospho-D-glycerate <=> 3-Phospho-D-glycerate (R01518, EC 5.4.2.12). Catalysed by 2,3-bisphosphoglycerate-independent phosphoglycerate mutase: ACMFNG_02400.
  Phosphoenolpyruvate => Pyruvate. ATP + Pyruvate <=> ADP + Phosphoenolpyruvate (R00200, EC 2.7.1.40). Catalysed by pyruvate kinase: pyk (ACMFNG_08595).
  D-Ribulose 1,5-bisphosphate => 2-Phosphoglycolate + 3-Phospho-D-glycerate. D-Ribulose 1,5-bisphosphate + Oxygen <=> 3-Phospho-D-glycerate + 2-Phosphoglycolate (R03140, EC 4.1.1.39). Catalysed by ribulose-bisphosphate carboxylase large chain: rbcL.
  Glycine => L-Serine. 5,10-Methylenetetrahydrofolate + Glycine + H2O <=> Tetrahydrofolate + L-Serine (R00945, EC 2.1.2.1). Catalysed by glycine hydroxymethyltransferase: glyA (ACMFNG_01480).
  Glycine => Ammonia. Glycine + Tetrahydrofolate + NAD+ <=> 5,10-Methylenetetrahydrofolate + Ammonia + CO2 + NADH + H+ (R01221, EC 1.4.1.27). Catalysed by glycine cleavage system T protein (aminomethyltransferase): gcvT (ACMFNG_09570); glycine cleavage system H protein: gcvH (ACMFNG_00050).
  [Protein]-S8-aminomethyldihydrolipoyllysine + Tetrahydrofolate <=> Dihydrolipoylprotein + 5,10-Methylenetetrahydrofolate + Ammonia (R04125, EC 2.1.2.10). Catalysed by glycine cleavage system T protein (aminomethyltransferase): gcvT.
  2-Oxoglutarate <=> L-Glutamate. L-Glutamate + NADP+ + H2O <=> 2-Oxoglutarate + Ammonia + NADPH + H+ (R00248, EC 1.4.1.3). Catalysed by glutamate dehydrogenase (NAD(P)+): gdhA (ACMFNG_00635).
  (Z)-But-2-ene-1,2,3-tricarboxylate <=> (2S,3R)-3-Hydroxybutane-1,2,3-tricarboxylate. (2S,3R)-3-Hydroxybutane-1,2,3-tricarboxylate <=> (Z)-But-2-ene-1,2,3-tricarboxylate + H2O (R04425, EC 4.2.1.99). Catalysed by aconitate hydratase A / 2-methylisocitrate dehydratase: acnA.

Name of this pathway: Carbon metabolism - Pyrococcus woesei
KEGG pathway pwe01200
Class: Pathway map

Modules complete in this genome
  Citrate cycle, first carbon oxidation, oxaloacetate => 2-oxoglutarate (M00010)
  Glycolysis, core module involving three-carbon compounds (M00002)
  Pentose phosphate pathway, archaea, fructose-6P => ribose-5P (M00580)
